blankName (saracardoso/Metabolic_Models): Fatty acid elongation (even-chain)
Organism: Homo sapiens
20 reactions and 15 genes.

1. MAR02190, EC 2.3.1.199
   H+ + malonyl-CoA + palmitoyl-CoA -> 3-oxooctadecanoyl-CoA + CO2 + CoA  (cytosol)
   Genes: ELOVL5 or ELOVL1 or ELOVL4 or ELOVL3 or ELOVL7 or ELOVL6 or ELOVL2
   Evidence: PMID 16564093, 19505953, 17583696, 12032166, 11567032
   KEGG R07758; MetaNetX MNXR124433 Closed in the default model.

2. MAR02191, EC 1.1.1.330
   3-oxooctadecanoyl-CoA + H+ + NADPH -> 3-hydroxyoctadecanoyl-CoA + NADP+  (cytosol)
   Genes: HSD17B12
   Evidence: PMID 10479480, 12482854
   Rhea 35301, 35299; KEGG R07759; MetaNetX MNXR103465 Closed in the default model.

3. MAR02193, EC 4.2.1.134
   3-hydroxyoctadecanoyl-CoA -> (2E)-octadecenoyl-CoA + H2O  (cytosol)
   Genes: HACD3 or HIGD2A or HACD1 or HACD4 or HACD2
   Evidence: PMID 16564093, 4379659
   Rhea 35348, 35347; KEGG R07760 Closed in the default model.

4. MAR02194, EC 1.3.1.93
   (2E)-octadecenoyl-CoA + H+ + NADPH -> NADP+ + stearoyl-CoA  (cytosol)
   Genes: TECR or TECRL
   Evidence: PMID 12482854, 10479480
   KEGG R07761; MetaNetX MNXR97895

5. MAR02201, EC 2.3.1.199
   H+ + malonyl-CoA + stearoyl-CoA -> 3-oxoeicosanoyl-CoA + CO2 + CoA  (cytosol)
   Genes: ELOVL5 or ELOVL1 or ELOVL4 or ELOVL3 or ELOVL7 or ELOVL6 or ELOVL2
   Evidence: PMID 10479480
   MetaNetX MNXR103450

6. MAR02202, EC 1.1.1.330
   3-oxoeicosanoyl-CoA + H+ + NADPH -> 3-hydroxyeicosanoyl-CoA + NADP+  (cytosol)
   Genes: HSD17B12
   Evidence: PMID 10479480
   MetaNetX MNXR103451

7. MAR02203, EC 4.2.1.134
   3-hydroxyeicosanoyl-CoA -> (2E)-eicosenoyl-CoA + H2O  (cytosol)
   Genes: HACD3 or HIGD2A or HACD1 or HACD4 or HACD2
   Evidence: PMID 10479480
   MetaNetX MNXR103452

8. MAR02204, EC 1.3.1.93
   (2E)-eicosenoyl-CoA + H+ + NADPH -> eicosanoyl-CoA + NADP+  (cytosol)
   Genes: TECR or TECRL
   Evidence: PMID 10479480
   Rhea 39180, 39179; MetaNetX MNXR103453

9. MAR02205, EC 2.3.1.199
   eicosanoyl-CoA + H+ + malonyl-CoA -> 3-oxodocosanoyl-CoA + CO2 + CoA  (cytosol)
   Genes: ELOVL5 or ELOVL1 or ELOVL4 or ELOVL3 or ELOVL7 or ELOVL6 or ELOVL2
   Evidence: PMID 10479480, 19826053
   Rhea 35328, 35327; MetaNetX MNXR103454

10. MAR02208, EC 1.1.1.330
   3-oxodocosanoyl-CoA + H+ + NADPH -> 3-hydroxydocosanoyl-CoA + NADP+  (cytosol)
   Genes: HSD17B12
   Evidence: PMID 10479480
   Rhea 35345, 35343; MetaNetX MNXR103455

11. MAR02209, EC 4.2.1.134
   3-hydroxydocosanoyl-CoA -> (2E)-docosenoyl-CoA + H2O  (cytosol)
   Genes: HACD3 or HIGD2A or HACD1 or HACD4 or HACD2
   Evidence: PMID 10479480
   MetaNetX MNXR103456

12. MAR02210, EC 1.3.1.93
   (2E)-docosenoyl-CoA + H+ + NADPH -> docosanoyl-CoA + NADP+  (cytosol)
   Genes: TECR or TECRL
   Evidence: PMID 10479480
   Rhea 39192, 39191; MetaNetX MNXR103457

13. MAR02211, EC 2.3.1.199
   docosanoyl-CoA + H+ + malonyl-CoA -> 3-oxotetracosanoyl-CoA + CO2 + CoA  (cytosol)
   Genes: ELOVL5 or ELOVL1 or ELOVL4 or ELOVL3 or ELOVL7 or ELOVL6 or ELOVL2
   Evidence: PMID 10479480
   Rhea 36508, 36507; MetaNetX MNXR103458

14. MAR02212, EC 1.1.1.330
   3-oxotetracosanoyl-CoA + H+ + NADPH -> 3-hydroxytetracosanoyl-CoA + NADP+  (cytosol)
   Genes: HSD17B12
   Evidence: PMID 10479480
   MetaNetX MNXR103459

15. MAR02213, EC 4.2.1.134
   3-hydroxytetracosanoyl-CoA -> (2E)-tetracosenoyl-CoA + H2O  (cytosol)
   Genes: HACD3 or HIGD2A or HACD1 or HACD4 or HACD2
   Evidence: PMID 10479480
   MetaNetX MNXR103460

16. MAR02214, EC 1.3.1.93
   (2E)-tetracosenoyl-CoA + H+ + NADPH -> NADP+ + tetracosanoyl-CoA  (cytosol)
   Genes: TECR or TECRL
   Evidence: PMID 10479480
   Rhea 39204, 39203; MetaNetX MNXR103461

17. MAR02215, EC 2.3.1.199
   H+ + malonyl-CoA + tetracosanoyl-CoA -> 3-oxohexacosanoyl-CoA + CO2 + CoA  (cytosol)
   Genes: ELOVL5 or ELOVL1 or ELOVL4 or ELOVL3 or ELOVL7 or ELOVL6 or ELOVL2
   Evidence: PMID 18728184, 16036915
   Rhea 36516, 36515

18. MAR02217, EC 1.1.1.330
   3-oxohexacosanoyl-CoA + H+ + NADPH -> 3-hydroxyhexacosanoyl-CoA + NADP+  (cytosol)
   Genes: HSD17B12

19. MAR02218, EC 4.2.1.134
   3-hydroxyhexacosanoyl-CoA -> (2E)-hexacosenoyl-CoA + H2O  (cytosol)
   Genes: HACD3 or HIGD2A or HACD1 or HACD4 or HACD2

20. MAR02219, EC 1.3.1.93
   (2E)-hexacosenoyl-CoA + H+ + NADPH -> hexacosanoyl-CoA + NADP+  (cytosol)
   Genes: TECR or TECRL
   Rhea 39216, 39215